One subsystem of iCTH736 (maranasgroup/iCTH669), a genome-scale metabolic model of an organism or community that the file does not name: 12 reactions and 14 genes.
The model file names no subsystems; reactions are grouped by the subsystem or pathway that their identifiers have in BiGG, VMH, KEGG or MetaCyc, so a group may be only a fragment of its pathway.

reaction | equation | compartment | EC | gene rule | PMID
Adenosylhomocysteinase | S Adenosyl homocysteine c + H2O_c → Adenosine_c + Homocysteine_c | cytosol | 3.3.1.1 | CLO1313_RS05380_CDS_1 | -
Methionine synthase | 5 Methyltetrahydrofolate c + Homocysteine_c → L Methionine c + Tetrahydrofolate_c | cytosol | 2.1.1.13 | CLO1313_RS08015_CDS_1 or CLO1313_RS08010_CDS_1 or CLO1313_RS07985_CDS_1 or CLO1313_RS07980_CDS_1 or CLO1313_RS01885_CDS_1 | -
Methionine adenosyltransferase | ATP_c + H2O_c + L Methionine c → S Adenosyl L methionine c + H plus c + Phosphate_c + PPi_c | cytosol | 2.5.1.6 | CLO1313_RS14860_CDS_1 | -
O-Acetyl-L-homoserine succinate-lyase | O Acetyl L homoserine c + L Cysteine c ⇌ Acetate_c + Cystathionine_c + H plus c | cytosol | 2.5.1.48 | CLO1313_RS11800_CDS_1 or CLO1313_RS01965_CDS_1 | -
Cystathionine g lyase | Cystathionine_c + H2O_c → 2 Oxobutyrate c + L Cysteine c + NH3_c | cytosol | 4.4.1.1 | CLO1313_RS11800_CDS_1 or CLO1313_RS01965_CDS_1 | -
O-Succinyl-L-homoserine succinate-lyase (adding cysteine) | Cystathionine_c + H plus c + Succinate_c ⇌ L Cysteine c + O Succinyl L homoserine c | cytosol | 2.5.1.48 | CLO1313_RS11800_CDS_1 or CLO1313_RS01965_CDS_1 | -
O-succinyl-L-homoserine succinate-lyase (adding hydrogen sulfide) | H2S_c + O Succinyl L homoserine c → Homocysteine_c + Succinate_c | cytosol | 2.5.1.48, 2.5.1.- | CLO1313_RS11800_CDS_1 or CLO1313_RS01965_CDS_1 | -
5-methyltetrahydropteroyltriglutamate---homocysteine S-methyltransferase | Homocysteine_c + 5 Methyltetrahydropteroyltri L glutamate c → L Methionine c + Tetrahydropteroyltri L glutamate c | cytosol | 2.1.1.14 | CLO1313_RS07980_CDS_1 | -
Cystathionine b-lyase | Cystathionine_c + H2O_c → Homocysteine_c + NH3_c + Pyruvate_c | cytosol | 4.4.1.8 | CLO1313_RS11800_CDS_1 or CLO1313_RS01965_CDS_1 or CLO1313_RS01970_CDS_1 | -
Homoserine O-succinyltransferase | L Homoserine c + Succinyl CoA c → CoA_c + O Succinyl L homoserine c | cytosol | 2.3.1.46 | CLO1313_RS12860_CDS_1 | -
Homoserine O trans acetylase | Acetyl CoA c + L Homoserine c ⇌ O Acetyl L homoserine c + CoA_c | cytosol | 2.3.1.31 | GenBank_homoserine_O__succinyltransferase | -
O-acetyl-L-homoserine:hydrogen sulfide S-(3-amino-3-carboxypropyl)transferase | O Acetyl L homoserine c + H2S_c → Acetate_c + Homocysteine_c | cytosol | 2.5.1.49 | CLO1313_RS12845_CDS_1 or CLO1313_RS11850_CDS_1 | -

Genes: CLO1313_RS14860_CDS_1, CLO1313_RS05380_CDS_1, CLO1313_RS08015_CDS_1, CLO1313_RS08010_CDS_1, CLO1313_RS07985_CDS_1, CLO1313_RS07980_CDS_1, CLO1313_RS01885_CDS_1, CLO1313_RS11800_CDS_1, CLO1313_RS01965_CDS_1, CLO1313_RS01970_CDS_1, CLO1313_RS12845_CDS_1, CLO1313_RS11850_CDS_1, CLO1313_RS12860_CDS_1, GenBank_homoserine_O__succinyltransferase

Subsystem: Methionine Metabolism